Glycine, serine and threonine metabolism in Tritonibacter mobilis F1926
Subsystem of KBase model GCF_000376545.2, a genome-scale metabolic model of Tritonibacter mobilis F1926. It holds 29 reactions and 35 genes.
The model file names no subsystems; reactions are grouped by the subsystem or pathway that their identifiers have in BiGG, VMH, KEGG or MetaCyc, so a group may be only a fragment of its pathway.

- ATP + L-Aspartate ⇌ ADP + 4-Phospho-L-aspartate in the cytosol. ATP:L-aspartate 4-phosphotransferase (EC 2.7.2.4), encoded by K529_RS04415. KEGG R00480.
- NADPH + H+ + 4-Phospho-L-aspartate → NADP + Phosphate + L-Aspartate4-semialdehyde in the cytosol. L-Aspartate-4-semialdehyde:NADP+ oxidoreductase (phosphorylating) (EC 1.2.1.11), encoded by K529_RS17865. KEGG R02291.
- NAD + L-Homoserine ⇌ NADH + H+ + L-Aspartate4-semialdehyde in the cytosol. L-Homoserine:NAD+ oxidoreductase (EC 1.1.1.3), encoded by K529_RS03060. KEGG R01773.
- NADP + L-Homoserine ⇌ NADPH + H+ + L-Aspartate4-semialdehyde in the cytosol. L-Homoserine:NADP+ oxidoreductase (EC 1.1.1.3), encoded by K529_RS03060. KEGG R01775.
- ATP + Glycerate ⇌ ADP + H+ + 3-Phosphoglycerate in the cytosol. ATP:(R)-glycerate 3-phosphotransferase (EC 2.7.1.31), encoded by K529_RS17805. KEGG R01514.
- NAD + 3-Phosphoglycerate ⇌ NADH + H+ + 3-Phosphonooxypyruvate in the cytosol. 3-Phospho-D-glycerate:NAD+ 2-oxidoreductase (EC 1.1.1.95), encoded by K529_RS10255 and serA [K529_RS15385] and K529_RS02105. KEGG R01513.
- 2-Oxoglutarate + phosphoserine ⇌ L-Glutamate + 3-Phosphonooxypyruvate in the cytosol. 3-Phosphoserine:2-oxoglutarate aminotransferase (EC 2.6.1.52), encoded by K529_RS15380. KEGG R04173.
- H2O + O2 + Sarcosine → H2O2 + Glycine + Formaldehyde in the cytosol. Sarcosine:oxygen oxidoreductase (demethylating) (EC 1.5.3.1), encoded by K529_RS08555 and K529_RS03165 and K529_RS03175 and K529_RS08540. KEGG R00610.
- H2O + Glycine + 5-10-Methylenetetrahydrofolate ⇌ L-Serine + Tetrahydrofolate in the cytosol. 5,10-Methylenetetrahydrofolate:glycine hydroxymethyltransferase (EC 2.1.2.1), encoded by glyA [K529_RS05650]. KEGG R00945.
- L-Serine → NH3 + Pyruvate in the cytosol. L-serine ammonia-lyase (EC 4.2.1.13, 4.3.1.17, 4.3.1.19), encoded by K529_RS04260. KEGG R00220.
- L-Serine + Indoleglycerol phosphate → H2O + L-Tryptophan + Glyceraldehyde3-phosphate in the cytosol. L-serine hydro-lyase [adding 1-C-(indol-3-yl)glycerol 3-phosphate; L-tryptophan and glyceraldehyde-3-phosphate-forming] (EC 4.2.1.20), encoded by trpB [K529_RS18085] and trpA [K529_RS18035]. KEGG R02722.
- Tetrahydrofolate + S-Aminomethyldihydrolipoylprotein → NH3 + 5-10-Methylenetetrahydrofolate + Dihydrolipolprotein in the cytosol. S-aminomethyldihydrolipoylprotein:(6S)-tetrahydrofolate aminomethyltransferase (ammonia-forming) (EC 2.1.2.10), encoded by gcvT [K529_RS11445] and gcvH [K529_RS11440]. KEGG R04125.
- NAD + Dihydrolipolprotein ⇌ NADH + H+ + Lipoylprotein in the cytosol. dihydrolipoylprotein:NAD+ oxidoreductase (EC 1.8.1.4), encoded by lpdA [K529_RS07910] or (gcvP [K529_RS11435] and gcvH [K529_RS11440]) or gcvH [K529_RS11440]. KEGG R03815.
- Glycine + H+ + Lipoylprotein → CO2 + S-Aminomethyldihydrolipoylprotein in the cytosol. glycine:lipoylprotein oxidoreductase (decarboxylating and acceptor-aminomethylating) (EC 1.4.4.2), encoded by gcvP [K529_RS11435]. KEGG R03425.
- H2O + O2 + Glycine → NH3 + H2O2 + Glyoxalate in the cytosol. glycine:oxygen oxidoreductase (deaminating) (EC 1.4.3.19, 1.4.3.2, 1.4.3.3), encoded by K529_RS15860. KEGG R00366.
- Glycine + H+ + Succinyl-CoA → CoA + CO2 + 5-Aminolevulinate in the cytosol. Succinyl-CoA:glycine C-succinyl-transferase(decarboxylating) (EC 2.3.1.37), encoded by hemA [K529_RS09115]. KEGG R00830.
- L-Threonine ⇌ Glycine + Acetaldehyde in the cytosol. L-threonine acetaldehyde-lyase (glycine-forming) (EC 4.1.2.5), encoded by ltaE [K529_RS18315]. KEGG R00751.
- Acetyl-CoA + Glycine ⇌ CoA + L-2-Amino-acetoacetate in the cytosol. Acetyl-CoA:glycine C-acetyltransferase (EC 2.3.1.29), encoded by K529_RS15400. KEGG R00371.
- NAD + L-Threonine ⇌ NADH + H+ + L-2-Amino-acetoacetate in the cytosol. L-Threonine:NAD+ oxidoreductase (EC 1.1.1.103), encoded by tdh [K529_RS15395]. KEGG R01465.
- NADP + Glycerate ⇌ NADPH + H+ + Hydroxypyruvate in the cytosol. D-Glycerate:NADP+ 2-oxidoreductase (EC 1.1.1.79, 1.1.1.81), encoded by K529_RS02175. KEGG R01392.
- NAD + Glycerate ⇌ NADH + H+ + Hydroxypyruvate in the cytosol. D-Glycerate:NAD+ 2-oxidoreductase (EC 1.1.1.26, 1.1.1.29, 1.1.1.81), encoded by K529_RS02175. KEGG R01388.
- H2O + phosphoserine → Phosphate + L-Serine in the cytosol. O-phospho-L-serine phosphohydrolase (EC 3.1.3.3), encoded by serB [K529_RS15375]. KEGG R00582.
- H2O + O-Phospho-L-homoserine → Phosphate + L-Threonine in the cytosol. O-phospho-L-homoserine phosphate-lyase (adding water;L-threonine-forming) (EC 4.2.3.1, 4.2.99.2), encoded by thrC [K529_RS11100]. KEGG R01466.
- L-Threonine → NH3 + 2-Oxobutyrate in the cytosol. L-threonine ammonia-lyase (2-oxobutanoate-forming) (EC 4.3.1.19), encoded by ilvA [K529_RS14700]. KEGG R00996.
- D-Serine → NH3 + Pyruvate in the cytosol. D-serine ammonia-lyase (EC 4.3.1.18), encoded by bhcB [K529_RS13210]. KEGG R00221.
- NAD + Choline ⇌ NADH + H+ + Betaine aldehyde in the cytosol. choline dehydrogenase (EC 1.1.1.1), encoded by betA [K529_RS04700] and K529_RS18575 and K529_RS09340. KEGG R08557.
- H2O + NAD + Betaine aldehyde → NADH + 2 H+ + BET in the cytosol. p-cumic alcohol:NAD+ oxidoreductase (EC 1.2.1.8), encoded by betB [K529_RS04695]. KEGG R02565.
- Homocysteine + BET → L-Methionine + Dimethylglycine in the cytosol. Trimethylaminoacetate:L-homosysteine S-methyltransferase (EC 2.1.1.5), encoded by bmt [K529_RS06225]. KEGG R02821.
- H2O + NADP + Betaine aldehyde → NADPH + 2 H+ + BET in the cytosol. p-Cumic alcohol:NADP+ oxidoreductase (EC 1.2.1.8), encoded by betB [K529_RS04695]. KEGG R02566.